One subsystem of AGORA2 Escherichia coli BCE032 MS 12, a genome-scale metabolic model of Escherichia coli BCE032 MS 12, version 2.01: 21 reactions and 35 genes.

reaction | equation | compartment | EC | gene rule | PMID
aspartate kinase, irreversible | L-aspartate + ATP -> 4-Phospho-L-aspartate + ADP | cytosol | - | 1116117.3.4331.peg or 1116117.3.4420.peg or 1116117.3.8.peg | -
aspartate-semialdehyde dehydrogenase | L-Aspartate 4-semialdehyde + NADP+ + phosphate <-> 4-Phospho-L-aspartate + H+ + NADPH | cytosol | 1.2.1.11 | 1116117.3.3748_2.peg | -
choline dehydrogenase | Choline + NAD+ -> betaine aldehyde + H+ + NADH | cytosol | 1.1.1.-, 1.1.1.1 | ECBCE032MS12_RS01740 or (ECBCE032MS12_RS07865 or WP_001058802.1 or WP_000737356.1 or WP_000061766.1 or ECBCE032MS12_RS19755 or ECBCE032MS12_RS23445 or ECBCE032MS12_RS06715) | -
betaine-aldehyde dehydrogenase | betaine aldehyde + H2O + NAD+ -> glycine betaine + 2 H+ + NADH | cytosol | 1.2.1.8 | ECBCE032MS12_RS01745 | -
betaine-aldehyde dehydrogenase | betaine aldehyde + H2O + NADP+ -> glycine betaine + 2 H+ + NADPH | cytosol | 1.2.1.8 | ECBCE032MS12_RS01745 | -
homoserine dehydrogenase (NADH) | L-homoserine + NAD+ <-> L-Aspartate 4-semialdehyde + H+ + NADH | cytosol | 1.1.1.3 | 1116117.3.4331_1.peg or 1116117.3.8_1.peg | -
homoserine dehydrogenase (NADPH) | L-homoserine + NADP+ <-> L-Aspartate 4-semialdehyde + H+ + NADPH | cytosol | 1.1.1.3 | 1116117.3.4331.peg or 1116117.3.8.peg | -
homoserine kinase | ATP + L-homoserine -> ADP + H+ + O-phosphonato-L-homoserine(2-) | cytosol | 2.7.1.39 | 1116117.3.9_6.peg | -
Threonine Synthase | H2O + O-phosphonato-L-homoserine(2-) -> phosphate + L-threonine | cytosol | 4.2.3.1 | 1116117.3.10.peg | -
Threonine aldolase | L-threonine -> Acetaldehyde + Glycine | cytosol | - | 1116117.3.909.peg | -
glycine-cleavage complex | Glycine + H+ + Lipoylprotein -> S-Aminomethyldihydrolipoylprotein + CO2 | cytosol | 1.4.4.2 | ECBCE032MS12_RS15700 | -
glycine cleavage complex | S-Aminomethyldihydrolipoylprotein + 5,6,7,8-Tetrahydrofolate -> Dihydrolipolprotein + 5,10-Methylenetetrahydrofolate + Ammonium | cytosol | 2.1.2.10 | (ECBCE032MS12_RS15710 and ECBCE032MS12_RS15705) or (WP_001028614.1 or ECBCE032MS12_RS13455) | -
glycine-cleavage complex | Dihydrolipolprotein + NAD+ -> H+ + Lipoylprotein + NADH | cytosol | 1.8.1.4 | ECBCE032MS12_RS00660 or (ECBCE032MS12_RS15700 and ECBCE032MS12_RS15705) or (unknown gene and ECBCE032MS12_RS15705 and unknown gene) | -
Glycine Hydroxymethyltransferase, Reversible | L-serine + 5,6,7,8-Tetrahydrofolate <-> Glycine + H2O + 5,10-Methylenetetrahydrofolate | cytosol | 2.1.2.1 | 1116117.3.2727.peg | -
glycine C-acetyltransferase | Acetyl-CoA + Glycine <-> L-2-amino-3-oxobutanoic acid + CoA | cytosol | 2.3.1.29 | 1116117.3.3280_5.peg or 1116117.3.3986_4.peg | -
L-threonine dehydrogenase | NAD+ + L-threonine -> L-2-amino-3-oxobutanoic acid + H+ + NADH | cytosol | 1.1.1.103 | 1116117.3.3985.peg | -
L-Threonine Deaminase | L-threonine -> 2-Oxobutanoate + Ammonium | cytosol | 4.3.1.19 | 1116117.3.3436_2.peg or 1116117.3.4160_3.peg | -
3-Phospho-D-glycerateNAD+ 2-oxidoreductase | 3-Phospho-D-glycerate + NAD+ <-> 3-phosphonatooxypyruvate(3-) + H+ + NADH | cytosol | 1.1.1.95 | 1116117.3.3132.peg | -
Phosphoserine Transaminase | 3-phosphonatooxypyruvate(3-) + L-glutamate -> 2-Oxoglutarate + O-Phospho-L-serine | cytosol | 2.6.1.52 | 1116117.3.948_2.peg | -
Phosphoserine Phosphatase (L-Serine) | H2O + O-Phospho-L-serine -> phosphate + L-serine | cytosol | 3.1.3.3 | 1116117.3.4902_4.peg | -
d_Serine deaminase | D-serine -> Ammonium + Pyruvate | cytosol | 4.3.1.18 | WP_000426426.1 or ECBCE032MS12_RS12785 | -

Genes: 1116117.3.3748_2.peg, 1116117.3.4331.peg, 1116117.3.4420.peg, 1116117.3.8.peg, ECBCE032MS12_RS01745, ECBCE032MS12_RS01740, ECBCE032MS12_RS07865, WP_001058802.1, WP_000737356.1, WP_000061766.1, ECBCE032MS12_RS19755, ECBCE032MS12_RS23445, ECBCE032MS12_RS06715, ECBCE032MS12_RS15700, ECBCE032MS12_RS15710, ECBCE032MS12_RS15705, WP_001028614.1, ECBCE032MS12_RS13455, ECBCE032MS12_RS00660, 1116117.3.2727.peg, 1116117.3.3280_5.peg, 1116117.3.3986_4.peg, 1116117.3.4331_1.peg, 1116117.3.8_1.peg, 1116117.3.9_6.peg, 1116117.3.3132.peg, 1116117.3.948_2.peg, 1116117.3.4902_4.peg, WP_000426426.1, ECBCE032MS12_RS12785, 1116117.3.909.peg, 1116117.3.3985.peg, 1116117.3.3436_2.peg, 1116117.3.4160_3.peg, 1116117.3.10.peg

Subsystem: Glycine, serine, alanine, and threonine metabolism